Pathway: Carbon metabolism - Scophthalmus maximus (turbot)
KEGG pathway smau01200
Organism: Scophthalmus maximus (turbot) (Eukaryotes > Animals > Fishes > other Teleostei)
Projected from a reference pathway through KEGG orthologs, so not all of it need apply to this organism.
Class: Pathway map

Carbon metabolism is the most basic aspect of life. This map presents an overall view of central carbon metabolism, where the number of carbons is shown for each compound denoted by a circle, excluding a cofactor (CoA, CoM, THF, or THMPT) that is replaced by an asterisk. The map contains carbon utilization pathways of glycolysis (map00010), pentose phosphate pathway (map00030), and citrate cycle (map00020), and six known carbon fixation pathways (map00710 and map00720) as well as some pathways of methane metabolism (map00680). The six carbon fixation pathways are: (1) reductive pentose phosphate cycle (Calvin cycle) in plants and cyanobacteria that perform oxygenic photosynthesis, (2) reductive citrate cycle in photosynthetic green sulfur bacteria and some chemolithoautotrophs, (3) 3-hydroxypropionate bi-cycle in photosynthetic green nonsulfur bacteria, two variants of 4-hydroxybutyrate pathways in Crenarchaeota called (4) hydroxypropionate-hydroxybutyrate cycle and (5) dicarboxylate-hydroxybutyrate cycle, and (6) reductive acetyl-CoA pathway in methanogenic bacteria.

[Pentose phosphate pathway (Pentose phosphate cycle) (module M00004, complete in this genome)]
Step 1: beta-D-Glucose 6-phosphate => D-Glucono-1,5-lactone 6-phosphate. beta-D-Glucose 6-phosphate + NADP+ <=> D-Glucono-1,5-lactone 6-phosphate + NADPH + H+ (R02736, EC 1.1.1.363, 1.1.1.49). Catalysed by glucose-6-phosphate 1-dehydrogenase: g6pd (118316424), 118316555; hexose-6-phosphate dehydrogenase: h6pd (118309983). Alternatively: beta-D-Glucose 6-phosphate + NAD+ <=> D-Glucono-1,5-lactone 6-phosphate + NADH + H+ (R10907, EC 1.1.1.363). Catalysed by glucose-6-phosphate 1-dehydrogenase: g6pd, 118316555.
Step 2: D-Glucono-1,5-lactone 6-phosphate => 6-Phospho-D-gluconate. D-Glucono-1,5-lactone 6-phosphate + H2O <=> 6-Phospho-D-gluconate (R02035, EC 3.1.1.31). Catalysed by 6-phosphogluconolactonase: pgls (118288928); hexose-6-phosphate dehydrogenase: h6pd.
Step 3: 6-Phospho-D-gluconate => D-Ribulose 5-phosphate. 6-Phospho-D-gluconate + NADP+ <=> D-Ribulose 5-phosphate + CO2 + NADPH + H+ (R01528, EC 1.1.1.44). Catalysed by 6-phosphogluconate dehydrogenase: pgd (118316350). Alternatively: 6-Phospho-D-gluconate + NAD+ <=> D-Ribulose 5-phosphate + CO2 + NADH + H+ (R10221, EC 1.1.1.343). Catalysed by 6-phosphogluconate dehydrogenase: pgd.
Step 4: D-Ribulose 5-phosphate <=> D-Xylulose 5-phosphate (R01529, EC 5.1.3.1). Catalysed by ribulose-phosphate 3-epimerase: rpe (118320599).
Step 5: From the product of step 3: D-Ribulose 5-phosphate <=> D-Ribose 5-phosphate. D-Ribose 5-phosphate <=> D-Ribulose 5-phosphate (R01056, EC 5.3.1.6). Catalysed by ribose 5-phosphate isomerase A: rpia (118286334).
Step 6: D-Ribose 5-phosphate + D-Xylulose 5-phosphate <=> Sedoheptulose 7-phosphate + D-Glyceraldehyde 3-phosphate. Sedoheptulose 7-phosphate + D-Glyceraldehyde 3-phosphate <=> D-Ribose 5-phosphate + D-Xylulose 5-phosphate (R01641, EC 2.2.1.1). Catalysed by transketolase: 118310144, tktb (118316693), 118317364.
Step 7: Sedoheptulose 7-phosphate + D-Glyceraldehyde 3-phosphate <=> D-Erythrose 4-phosphate + D-Fructose 6-phosphate (R08575, EC 2.2.1.2). Catalysed by transaldolase: taldo1 (118302612).
Step 8: D-Erythrose 4-phosphate + D-Xylulose 5-phosphate <=> D-Fructose 6-phosphate + D-Glyceraldehyde 3-phosphate. D-Fructose 6-phosphate + D-Glyceraldehyde 3-phosphate <=> D-Erythrose 4-phosphate + D-Xylulose 5-phosphate (R01067, EC 2.2.1.1). Catalysed by transketolase: 118310144, tktb, 118317364.
Step 9: D-Fructose 6-phosphate <=> alpha-D-Glucose 6-phosphate. alpha-D-Glucose 6-phosphate <=> D-Fructose 6-phosphate (R13199, EC 5.3.1.9). Catalysed by glucose-6-phosphate isomerase: gpib (118302680), gpia (118314756).
Step 10: alpha-D-Glucose 6-phosphate <=> beta-D-Glucose 6-phosphate (R02739, EC 5.3.1.9). Catalysed by glucose-6-phosphate isomerase: gpib, gpia.

[Glycolysis (Embden-Meyerhof pathway), glucose => pyruvate (module M00001, complete in this genome)]
Step 1: alpha-D-Glucose => alpha-D-Glucose 6-phosphate. ATP + alpha-D-Glucose <=> ADP + alpha-D-Glucose 6-phosphate (R01786, EC 2.7.1.1, 2.7.1.2). Catalysed by hexokinase: 118300759, 118302225, 118302227, 118311964, hk2 (118313939); glucokinase: gck (118313627). Alternatively: alpha-D-Glucose + ADP <=> alpha-D-Glucose 6-phosphate + AMP (R09085, EC 2.7.1.147). Catalysed by ADP-dependent glucokinase: adpgk2 (118302154), adpgk (118315203).
Step 2: alpha-D-Glucose 6-phosphate <=> D-Fructose 6-phosphate. Reaction R13199 (gpib, gpia), as in step 9 of module M00004.
Step 3: D-Fructose 6-phosphate => D-Fructose 1,6-bisphosphate. ATP + D-Fructose 6-phosphate <=> ADP + D-Fructose 1,6-bisphosphate (R00756, EC 2.7.1.11). Catalysed by 6-phosphofructokinase 1: pfkla (118282489), pfkpa (118291136), pfkmb (118309995), 118311281, pfkma (118316220).
Step 4: D-Fructose 1,6-bisphosphate <=> Glycerone phosphate + D-Glyceraldehyde 3-phosphate (R01068, EC 4.1.2.13). Catalysed by fructose-bisphosphate aldolase, class I: aldoab (118287145), aldoca (118299242), aldocb (118300890), aldob (118319264).
Step 5: Glycerone phosphate <=> D-Glyceraldehyde 3-phosphate. D-Glyceraldehyde 3-phosphate <=> Glycerone phosphate (R01015, EC 5.3.1.1). Catalysed by triosephosphate isomerase (TIM): 118292439, tpi1b (118315464).
Step 6: D-Glyceraldehyde 3-phosphate <=> 3-Phospho-D-glyceroyl phosphate. D-Glyceraldehyde 3-phosphate + Orthophosphate + NAD+ <=> 3-Phospho-D-glyceroyl phosphate + NADH + H+ (R01061, EC 1.2.1.12). Catalysed by glyceraldehyde 3-phosphate dehydrogenase (phosphorylating): 118292265, gapdh (118315331).
Step 7: 3-Phospho-D-glyceroyl phosphate <=> 3-Phospho-D-glycerate. ATP + 3-Phospho-D-glycerate <=> ADP + 3-Phospho-D-glyceroyl phosphate (R01512, EC 2.7.2.3). Catalysed by phosphoglycerate kinase: pgk1 (118300354).
Step 8: 3-Phospho-D-glycerate <=> 2-Phospho-D-glycerate. 2-Phospho-D-glycerate <=> 3-Phospho-D-glycerate (R01518, EC 5.4.2.11). Catalysed by 2,3-bisphosphoglycerate-dependent phosphoglycerate mutase: 118284016, pgam2 (118285374), pgam1b (118312080).
Step 9: 2-Phospho-D-glycerate <=> Phosphoenolpyruvate. 2-Phospho-D-glycerate <=> Phosphoenolpyruvate + H2O (R00658, EC 4.2.1.11). Catalysed by enolase 1/2/3: eno3 (118284605), 118292013, eno1b (118310078), 118315188, eno1a (118316411); enolase 4: eno4 (118283397).
Step 10: Phosphoenolpyruvate => Pyruvate. ATP + Pyruvate <=> ADP + Phosphoenolpyruvate (R00200, EC 2.7.1.40). Catalysed by pyruvate kinase: pklr (118299781), pkma (118301868), 118315774.

[Citrate cycle (TCA cycle, Krebs cycle) (module M00009, complete in this genome)]
Step 1: Acetyl-CoA + Oxaloacetate <=> Citrate. Citrate + CoA <=> Acetyl-CoA + H2O + Oxaloacetate (R00351, EC 2.3.3.1). Catalysed by citrate synthase: cs (118316434).
Step 2: Citrate => Isocitrate. Citrate <=> cis-Aconitate + H2O (R01325, EC 4.2.1.3). Catalysed by aconitate hydratase: aco2 (118287066), 118288459, aco1 (118300962). Then: Isocitrate <=> cis-Aconitate + H2O (R01900, EC 4.2.1.3). Catalysed by aconitate hydratase: aco2, 118288459, aco1. Alternatively: Citrate <=> Isocitrate (R01324, EC 4.2.1.3). Catalysed by aconitate hydratase: aco2, 118288459, aco1.
Step 3: Isocitrate => 2-Oxoglutarate. Isocitrate + NADP+ <=> Oxalosuccinate + NADPH + H+ (R01899, EC 1.1.1.42). Catalysed by isocitrate dehydrogenase: idh1 (118282842), 118302645, idh2 (118315284). Then: Oxalosuccinate <=> 2-Oxoglutarate + CO2 (R00268, EC 1.1.1.42). Catalysed by isocitrate dehydrogenase: idh1, 118302645, idh2. Alternatively: Isocitrate + NADP+ <=> 2-Oxoglutarate + CO2 + NADPH + H+ (R00267, EC 1.1.1.42). Catalysed by isocitrate dehydrogenase: idh1, 118302645, idh2. Alternatively: Isocitrate + NAD+ <=> 2-Oxoglutarate + CO2 + NADH + H+ (R00709, EC 1.1.1.41). Catalysed by isocitrate dehydrogenase (NAD+): 118301990, idh3b (118308977), idh3a (118315620), 118316526, idh3g (118317595).
Step 4: 2-Oxoglutarate + Enzyme N6-(lipoyl)lysine => [Dihydrolipoyllysine-residue succinyltransferase] S-succinyldihydrolipoyllysine. 2-Oxoglutarate + Thiamin diphosphate <=> 3-Carboxy-1-hydroxypropyl-ThPP + CO2 (R00621, EC 1.2.4.2). Catalysed by 2-oxoglutarate dehydrogenase E1 component: ogdhl (118283405), 118310994, ogdha (118314601). Then: 3-Carboxy-1-hydroxypropyl-ThPP + Enzyme N6-(lipoyl)lysine <=> [Dihydrolipoyllysine-residue succinyltransferase] S-succinyldihydrolipoyllysine + Thiamin diphosphate (R03316, EC 1.2.4.2). Catalysed by 2-oxoglutarate dehydrogenase E1 component: ogdhl, 118310994, ogdha. Alternatively: 2-Oxoglutarate + Enzyme N6-(lipoyl)lysine <=> [Dihydrolipoyllysine-residue succinyltransferase] S-succinyldihydrolipoyllysine + CO2 (R01700, EC 1.2.4.2). Catalysed by 2-oxoglutarate dehydrogenase E1 component: ogdhl, 118310994, ogdha.
Step 5: [Dihydrolipoyllysine-residue succinyltransferase] S-succinyldihydrolipoyllysine => Succinyl-CoA + Enzyme N6-(dihydrolipoyl)lysine. Succinyl-CoA + Enzyme N6-(dihydrolipoyl)lysine <=> CoA + [Dihydrolipoyllysine-residue succinyltransferase] S-succinyldihydrolipoyllysine (R02570, EC 2.3.1.61). Catalysed by 2-oxoglutarate dehydrogenase E2 component (dihydrolipoamide succinyltransferase): dlst (118286107), 118290483.
Step 6: Enzyme N6-(dihydrolipoyl)lysine => Enzyme N6-(lipoyl)lysine. Enzyme N6-(dihydrolipoyl)lysine + NAD+ <=> Enzyme N6-(lipoyl)lysine + NADH + H+ (R07618, EC 1.8.1.4). Catalysed by dihydrolipoyl dehydrogenase: dldh (118315460).
Step 7: Succinyl-CoA <=> Succinate. GTP + Succinate + CoA <=> GDP + Orthophosphate + Succinyl-CoA (R00432, EC 6.2.1.4). Catalysed by succinyl-CoA synthetase alpha subunit: suclg1 (118313245); succinyl-CoA synthetase beta subunit: suclg2 (118309225), sucla2 (118320431). Alternatively: ITP + Succinate + CoA <=> IDP + Orthophosphate + Succinyl-CoA (R00727, EC 6.2.1.4). Catalysed by succinyl-CoA synthetase alpha subunit: suclg1; succinyl-CoA synthetase beta subunit: suclg2, sucla2.
Step 8: Succinate <=> Fumarate. Quinone + Succinate <=> Hydroquinone + Fumarate (R02164, EC 1.3.5.1). Catalysed by succinate dehydrogenase (ubiquinone) flavoprotein subunit: sdha (118314373); succinate dehydrogenase (ubiquinone) iron-sulfur subunit: sdhb (118309278), 118316949; succinate dehydrogenase (ubiquinone) cytochrome b560 subunit: sdhc (118310494); succinate dehydrogenase (ubiquinone) membrane anchor subunit: sdhdb (118295090).
Step 9: Fumarate <=> (S)-Malate. (S)-Malate <=> Fumarate + H2O (R01082, EC 4.2.1.2). Catalysed by fumarate hydratase, class II: fh (118318193).
Step 10: (S)-Malate <=> Oxaloacetate. (S)-Malate + NAD+ <=> Oxaloacetate + NADH + H+ (R00342, EC 1.1.1.37). Catalysed by malate dehydrogenase: mdh1ab (118283931), 118312098; malate dehydrogenase: mdh2 (118299660).

[Glycine cleavage system (module M00621, complete in this genome)]
Step 1: Glycine + Lipoylprotein <=> [Protein]-S8-aminomethyldihydrolipoyllysine + CO2 (R03425, EC 1.4.4.2). Catalysed by glycine cleavage system P protein (glycine dehydrogenase): gldc (118313585).
Step 2: [Protein]-S8-aminomethyldihydrolipoyllysine + Tetrahydrofolate <=> Dihydrolipoylprotein + 5,10-Methylenetetrahydrofolate + Ammonia (R04125, EC 2.1.2.10). Catalysed by glycine cleavage system T protein (aminomethyltransferase): amt (118317534).
Step 3: Dihydrolipoylprotein => Lipoylprotein. Dihydrolipoylprotein + NAD+ <=> Lipoylprotein + NADH + H+ (R03815, EC 1.8.1.4). Catalysed by dihydrolipoyl dehydrogenase: dldh.
Step 4: From the substrate of step 2: Glycine + Tetrahydrofolate => Ammonia + 5,10-Methylenetetrahydrofolate. Glycine + Tetrahydrofolate + NAD+ <=> 5,10-Methylenetetrahydrofolate + Ammonia + CO2 + NADH + H+ (R01221, EC 1.4.1.27). Catalysed by glycine cleavage system P protein (glycine dehydrogenase): gldc; dihydrolipoyl dehydrogenase: dldh; glycine cleavage system T protein (aminomethyltransferase): amt; glycine cleavage system H protein: gcshb (118302334), gcsha (118314992).

[Serine biosynthesis, glycerate-3P => serine (module M00020, complete in this genome)]
Step 1: 3-Phospho-D-glycerate => 3-Phosphonooxypyruvate. 3-Phospho-D-glycerate + NAD+ <=> 3-Phosphonooxypyruvate + NADH + H+ (R01513, EC 1.1.1.95). Catalysed by D-3-phosphoglycerate dehydrogenase / 2-oxoglutarate reductase: phgdh (118320479).
Step 2: 3-Phosphonooxypyruvate => O-Phospho-L-serine. O-Phospho-L-serine + 2-Oxoglutarate <=> 3-Phosphonooxypyruvate + L-Glutamate (R04173, EC 2.6.1.52). Catalysed by phosphoserine aminotransferase: psat1 (118314171).
Step 3: O-Phospho-L-serine => L-Serine. O-Phospho-L-serine + H2O <=> L-Serine + Orthophosphate (R00582, EC 3.1.3.3). Catalysed by phosphoserine phosphatase: psph (118299150).

[Propanoyl-CoA metabolism, propanoyl-CoA => succinyl-CoA (module M00741, complete in this genome)]
Step 1: Propanoyl-CoA => (S)-Methylmalonyl-CoA. ATP + Propanoyl-CoA + HCO3- <=> ADP + Orthophosphate + (S)-Methylmalonyl-CoA (R01859, EC 6.4.1.3). Catalysed by propionyl-CoA carboxylase alpha subunit: pcca (118283495); propionyl-CoA carboxylase beta subunit: pccb (118285736).
Step 2: (S)-Methylmalonyl-CoA => (R)-Methylmalonyl-CoA. (R)-Methylmalonyl-CoA <=> (S)-Methylmalonyl-CoA (R02765, EC 5.1.99.1). Catalysed by methylmalonyl-CoA/ethylmalonyl-CoA epimerase: mcee (118302078).
Step 3: (R)-Methylmalonyl-CoA <=> Succinyl-CoA (R00833, EC 5.4.99.2). Catalysed by methylmalonyl-CoA mutase: mmut (118290225).

[Reductive pentose phosphate cycle (Calvin cycle) (module M00165, partly present)]
Step 1: CO2 + D-Ribulose 1,5-bisphosphate => 3-Phospho-D-glycerate. Reaction R00024. No gene is listed for this step.
Step 2: 3-Phospho-D-glycerate <=> 3-Phospho-D-glyceroyl phosphate. Reaction R01512 (pgk1), as in step 7 of module M00001.
Step 3: 3-Phospho-D-glyceroyl phosphate <=> D-Glyceraldehyde 3-phosphate. Reaction R01061 (118292265, gapdh), as in step 6 of module M00001.
Step 4: D-Glyceraldehyde 3-phosphate <=> Glycerone phosphate. Reaction R01015 (118292439, tpi1b), as in step 5 of module M00001.
Step 5: D-Glyceraldehyde 3-phosphate + Glycerone phosphate <=> D-Fructose 1,6-bisphosphate. Reaction R01068 (aldoab, aldoca, aldocb, aldob), as in step 4 of module M00001.
Step 6: D-Fructose 1,6-bisphosphate => D-Fructose 6-phosphate. D-Fructose 1,6-bisphosphate + H2O <=> D-Fructose 6-phosphate + Orthophosphate (R00762, EC 3.1.3.11). Catalysed by fructose-1,6-bisphosphatase I: 118285388, 118314339, fbp2 (118314567).
Step 7: D-Fructose 6-phosphate + D-Glyceraldehyde 3-phosphate <=> D-Erythrose 4-phosphate + D-Xylulose 5-phosphate. Reaction R01067 (118310144, tktb, 118317364), as in step 8 of module M00004.
Step 8: D-Erythrose 4-phosphate + Glycerone phosphate => Sedoheptulose 1,7-bisphosphate. Sedoheptulose 1,7-bisphosphate <=> Glycerone phosphate + D-Erythrose 4-phosphate (R01829, EC 4.1.2.13). Catalysed by fructose-bisphosphate aldolase, class I: aldoab, aldoca, aldocb, aldob.
Step 9: From the product of step 7: D-Erythrose 4-phosphate + D-Fructose 6-phosphate <=> Sedoheptulose 7-phosphate + D-Glyceraldehyde 3-phosphate. Reaction R08575 (taldo1), as in step 7 of module M00004.
Step 10: From the product of step 8: Sedoheptulose 1,7-bisphosphate => Sedoheptulose 7-phosphate. Reaction R01845. No gene is listed for this step.
Step 11: Sedoheptulose 7-phosphate + D-Glyceraldehyde 3-phosphate <=> D-Ribose 5-phosphate + D-Xylulose 5-phosphate. Reaction R01641 (118310144, tktb, 118317364), as in step 6 of module M00004.
Step 12: D-Ribose 5-phosphate <=> D-Ribulose 5-phosphate. Reaction R01056 (rpia), as in step 5 of module M00004.
Step 13: From the product of step 11: D-Xylulose 5-phosphate <=> D-Ribulose 5-phosphate. Reaction R01529 (rpe), as in step 4 of module M00004.
Step 14: D-Ribulose 5-phosphate => D-Ribulose 1,5-bisphosphate. Reaction R01523. No gene is listed for this step.

[Photorespiration (module M00532, partly present)]
Step 1: D-Ribulose 1,5-bisphosphate => 2-Phosphoglycolate + 3-Phospho-D-glycerate. Reaction R03140. No gene is listed for this step.
Step 2: 2-Phosphoglycolate => Glycolate. 2-Phosphoglycolate + H2O <=> Glycolate + Orthophosphate (R01334, EC 3.1.3.18). Catalysed by phosphoglycolate phosphatase: pgp (118287075).
Step 3: Glycolate + Oxygen <=> Glyoxylate + Hydrogen peroxide (R00475, EC 1.1.3.15). Catalysed by (S)-2-hydroxy-acid oxidase: hao2 (118283184), hao1 (118289400).
Step 4: Hydrogen peroxide => Oxygen. 2 Hydrogen peroxide <=> Oxygen + 2 H2O (R00009, EC 1.11.1.6). Catalysed by catalase: cat (118315848).
Step 5: From the product of step 3: Glyoxylate + L-Glutamate => 2-Oxoglutarate + Glycine. Glycine + 2-Oxoglutarate <=> Glyoxylate + L-Glutamate (R00372, EC 2.6.1.44). Catalysed by alanine-glyoxylate transaminase / (R)-3-amino-2-methylpropionate-pyruvate transaminase: agxt2 (118284476); alanine-glyoxylate transaminase / serine-glyoxylate transaminase / serine-pyruvate transaminase: agxtb (118311000), agxta (118318664).
  Alternative to step 5: Glyoxylate => Glycine. L-Alanine + Glyoxylate <=> Pyruvate + Glycine (R00369, EC 2.6.1.44). Catalysed by alanine-glyoxylate transaminase / (R)-3-amino-2-methylpropionate-pyruvate transaminase: agxt2; alanine-glyoxylate transaminase / serine-glyoxylate transaminase / serine-pyruvate transaminase: agxtb, agxta.
Step 6: Glycine => L-Serine. 5,10-Methylenetetrahydrofolate + Glycine + H2O <=> Tetrahydrofolate + L-Serine (R00945, EC 2.1.2.1). Catalysed by glycine hydroxymethyltransferase: shmt1 (118288511), shmt2 (118309405).
Step 7: L-Serine + Glyoxylate <=> Hydroxypyruvate + Glycine (R00588, EC 2.6.1.45). Catalysed by alanine-glyoxylate transaminase / serine-glyoxylate transaminase / serine-pyruvate transaminase: agxtb, agxta.
Step 8: Hydroxypyruvate => D-Glycerate. Reaction R01388 or R01392. No gene is listed for this step.
Step 9: D-Glycerate => 3-Phospho-D-glycerate. Reaction R01514. No gene is listed for this step.
Step 10: From the product of step 7: Glycine => Ammonia. Reaction R01221 (gldc, dldh, amt, gcshb, gcsha), as in step 4 of module M00621.

[Malonate semialdehyde pathway, propanoyl-CoA => acetyl-CoA (module M00013, partly present)]
Step 1: Propanoyl-CoA => Propenoyl-CoA. Electron-transferring flavoprotein + Propanoyl-CoA <=> Reduced electron-transferring flavoprotein + Propenoyl-CoA (R04432, EC 1.3.8.1). Catalysed by butyryl-CoA dehydrogenase: acads (118301628). Alternatively: Propanoyl-CoA + Oxygen <=> Propenoyl-CoA + Hydrogen peroxide (R12356, EC 1.3.3.6). Catalysed by acyl-CoA oxidase: acox3 (118299610), acox1 (118313186).
Step 2: Propenoyl-CoA => 3-Hydroxypropionyl-CoA. 3-Hydroxypropionyl-CoA <=> Propenoyl-CoA + H2O (R03045, EC 4.2.1.17). Catalysed by enoyl-CoA hydratase: echs1 (118283780).
Step 3: 3-Hydroxypropionyl-CoA => 3-Hydroxypropanoate. 3-Hydroxypropanoate + CoA <=> 3-Hydroxypropionyl-CoA + H2O (R03158, EC 3.1.2.4). Catalysed by 3-hydroxyisobutyryl-CoA hydrolase: hibch (118320576).
Step 4: 3-Hydroxypropanoate => 3-Oxopropanoate. Reaction R01608. No gene is listed for this step.
Step 5: 3-Oxopropanoate => Acetyl-CoA. 3-Oxopropanoate + CoA + NAD+ <=> Acetyl-CoA + CO2 + NADH + H+ (R00705, EC 1.2.1.18, 1.2.1.27). Catalysed by malonate-semialdehyde dehydrogenase (acetylating) / methylmalonate-semialdehyde dehydrogenase: aldh6a1 (118285869), 118290710. Alternatively: 3-Oxopropanoate + CoA + NADP+ <=> Acetyl-CoA + CO2 + NADPH + H+ (R00706, EC 1.2.1.18). Catalysed by malonate-semialdehyde dehydrogenase (acetylating) / methylmalonate-semialdehyde dehydrogenase: aldh6a1, 118290710.

[C4-dicarboxylic acid cycle, NAD - malic enzyme type (module M00171, partly present)]
Step 1: Phosphoenolpyruvate => Oxaloacetate. Reaction R00345. No gene is listed for this step.
Step 2: Oxaloacetate <=> L-Aspartate. L-Aspartate + 2-Oxoglutarate <=> Oxaloacetate + L-Glutamate (R00355, EC 2.6.1.1). Catalysed by aspartate aminotransferase, cytoplasmic: got1 (118284008), 118312876, got1l1 (118314317); aspartate aminotransferase, mitochondrial: 118301809.
Step 3: L-Aspartate <=> Oxaloacetate. Reaction R00355 (got1, 118312876, got1l1, 118301809), as in step 2 of module M00171.
Step 4: Oxaloacetate <=> (S)-Malate. Reaction R00342 (mdh1ab, 118312098, mdh2), as in step 10 of module M00009.
Step 5: (S)-Malate <=> Pyruvate. (S)-Malate + NAD+ <=> Pyruvate + CO2 + NADH + H+ (R00214, EC 1.1.1.38). Catalysed by malate dehydrogenase (oxaloacetate-decarboxylating): me2 (118313995).
Step 6: Pyruvate <=> L-Alanine. L-Alanine + 2-Oxoglutarate <=> Pyruvate + L-Glutamate (R00258, EC 2.6.1.2). Catalysed by alanine transaminase: si:ch211-217a12.1 (118290973), gpt (118310255), 118310626, 118318705.
Step 7: L-Alanine <=> Pyruvate. Reaction R00258 (si:ch211-217a12.1, gpt, 118310626, 118318705), as in step 6 of module M00171.
Step 8: Pyruvate => Phosphoenolpyruvate. Reaction R00206. No gene is listed for this step.

[Further reactions]
  Crotonoyl-CoA <=> (S)-3-Hydroxybutanoyl-CoA. (S)-3-Hydroxybutanoyl-CoA <=> Crotonoyl-CoA + H2O (R03026, EC 4.2.1.17). Catalysed by enoyl-CoA hydratase: echs1.
  Acetoacetyl-CoA <=> Acetyl-CoA. 2 Acetyl-CoA <=> CoA + Acetoacetyl-CoA (R00238, EC 2.3.1.9). Catalysed by acetyl-CoA C-acetyltransferase: acat2 (118290119), 118300893, 124849333.
  (2S)-Ethylmalonyl-CoA <=> (2R)-Ethylmalonyl-CoA (R09979, EC 5.1.99.1). Catalysed by methylmalonyl-CoA/ethylmalonyl-CoA epimerase: mcee.
  Pyruvate => Oxaloacetate. ATP + Pyruvate + HCO3- <=> ADP + Orthophosphate + Oxaloacetate (R00344, EC 6.4.1.1). Catalysed by pyruvate carboxylase: pcxb (118300096).
  D-Glycerate => 2-Phospho-D-glycerate. D-Glycerate + ATP <=> 2-Phospho-D-glycerate + ADP (R08572, EC 2.7.1.165). Catalysed by glycerate 2-kinase: glyctk (118310049).
  Acetate => Acetyl-CoA. ATP + Acetate + CoA <=> AMP + Diphosphate + Acetyl-CoA (R00235, EC 6.2.1.1). Catalysed by acetyl-CoA synthetase: acss1 (118284146), 118290542, acss2l (118311705), acss2 (118317062).
  Glycerone => Glycerone phosphate. ATP + Glycerone <=> ADP + Glycerone phosphate (R01011, EC 2.7.1.29). Catalysed by triose/dihydroxyacetone kinase / FAD-AMP lyase (cyclizing): tkfc (118284217).
  (S)-Malate <=> Pyruvate + CO2. (S)-Malate + NADP+ <=> Pyruvate + CO2 + NADPH + H+ (R00216, EC 1.1.1.40). Catalysed by malate dehydrogenase (oxaloacetate-decarboxylating)(NADP+): me1 (118312778), me3 (118320553).
  D-Ribose 5-phosphate <=> 5-Phospho-alpha-D-ribose 1-diphosphate. ATP + D-Ribose 5-phosphate <=> AMP + 5-Phospho-alpha-D-ribose 1-diphosphate (R01049, EC 2.7.6.1). Catalysed by ribose-phosphate pyrophosphokinase: prps1b (118319444), 118320558.
  2-Oxoglutarate <=> L-Glutamate. L-Glutamate + NADP+ + H2O <=> 2-Oxoglutarate + Ammonia + NADPH + H+ (R00248, EC 1.4.1.3). Catalysed by glutamate dehydrogenase (NAD(P)+): glud1a (118283269), glud1b (118287229).
  Pyruvate => Acetyl-CoA. Pyruvate + CoA + NAD+ <=> Acetyl-CoA + CO2 + NADH + H+ (R00209, EC 1.2.1.104). Catalysed by pyruvate dehydrogenase E1 component subunit alpha: pdha1b (118291134), pdha1a (118300907); pyruvate dehydrogenase E1 component subunit beta: pdhb (118308735); dihydrolipoyl dehydrogenase: dldh; pyruvate dehydrogenase E2 component (dihydrolipoyllysine-residue acetyltransferase): dlat (118300189).
  Butanoyl-CoA => Crotonoyl-CoA. Butanoyl-CoA + FAD <=> FADH2 + Crotonoyl-CoA (R01175, EC 1.3.3.6, 1.3.8.1). Catalysed by acyl-CoA oxidase: acox3, acox1; butyryl-CoA dehydrogenase: acads.
  2-Oxoglutarate => Succinyl-CoA. 2-Oxoglutarate + CoA + NAD+ <=> Succinyl-CoA + CO2 + NADH + H+ (R08549, EC 1.2.1.105). Catalysed by 2-oxoglutarate dehydrogenase E1 component: ogdhl, 118310994, ogdha; dihydrolipoyl dehydrogenase: dldh; 2-oxoglutarate dehydrogenase E2 component (dihydrolipoamide succinyltransferase): dlst, 118290483.
  alpha-D-Glucose 6-phosphate <=> beta-D-Fructose 6-phosphate (R02740, EC 5.3.1.9). Catalysed by glucose-6-phosphate isomerase: gpib, gpia.
  L-Serine => Ammonia + Pyruvate. L-Serine <=> Pyruvate + Ammonia (R00220, EC 4.3.1.17, 4.3.1.19). Catalysed by threonine dehydratase: 118283785; L-serine/L-threonine ammonia-lyase: sdsl (118286532), 118313954.
  Ammonia => Carbamoyl phosphate. 2 ATP + Ammonia + CO2 + H2O <=> 2 ADP + Orthophosphate + Carbamoyl phosphate (R00149, EC 6.3.4.16). Catalysed by carbamoyl-phosphate synthase (ammonia): cps1 (118282879).
  D-Gluconic acid => 6-Phospho-D-gluconate. ATP + D-Gluconic acid <=> ADP + 6-Phospho-D-gluconate (R01737, EC 2.7.1.12). Catalysed by gluconokinase: 118313561.
  Formaldehyde => Formate. S-Formylglutathione + H2O <=> Formate + Glutathione (R00527, EC 3.1.2.12). Catalysed by S-formylglutathione hydrolase: esd (118282953).
  Formaldehyde => Formate. S-(Hydroxymethyl)glutathione + NAD+ <=> S-Formylglutathione + NADH + H+ (R06983, EC 1.1.1.284). Catalysed by S-(hydroxymethyl)glutathione dehydrogenase / alcohol dehydrogenase: 118285986, 118285987, 118319296, 118319297.
  D-Glucono-1,5-lactone => D-Gluconic acid. D-Glucono-1,5-lactone + H2O <=> D-Gluconic acid (R01519, EC 3.1.1.17). Catalysed by gluconolactonase: rgn (118309049).

[Modules complete in this genome]
  Serine biosynthesis, glycerate-3P => serine (M00020)
  Citrate cycle, first carbon oxidation, oxaloacetate => 2-oxoglutarate (M00010)
  Citrate cycle, second carbon oxidation, 2-oxoglutarate => oxaloacetate (M00011)
  Glycolysis, core module involving three-carbon compounds (M00002)
  Pentose phosphate pathway (Pentose phosphate cycle) (M00004)
  PRPP biosynthesis, ribose-5P => PRPP (M00005)
  Pentose phosphate pathway, oxidative phase, glucose-6P => ribulose-5P (M00006)
  Glycolysis (Embden-Meyerhof pathway), glucose => pyruvate (M00001)
  Pentose phosphate pathway, non-oxidative phase, fructose-6P => ribose-5P (M00007)
  Citrate cycle (TCA cycle, Krebs cycle) (M00009)
  Propanoyl-CoA metabolism, propanoyl-CoA => succinyl-CoA (M00741)
  Glycine cleavage system (M00621)
  Pyruvate oxidation, pyruvate => acetyl-CoA (M00307)
